Cardiolipin Biosynthesis CL(18:1(9Z)/18:1(9Z)/16:0/18:1(9Z)) (SMP0292033)

Organism: Mus musculus
Category: Metabolite Pathway / Metabolic

Description
Cardiolipin (CL) is an important component of the inner mitochondrial membrane where it constitutes about 20% of the total lipid composition. It is essential for the optimal function of numerous enzymes that are involved in mitochondrial energy metabolism (Wikipedia). Cardiolipin biosynthesis occurs mainly in the mitochondria, but there also exists an alternative synthesis route for CDP-diacylglycerol that takes place in the endoplasmic reticulum. This second route may supplement this pathway. All membrane-localized enzymes are coloured dark green in the image. First, dihydroxyacetone phosphate (or glycerone phosphate) from glycolysis is used by the cytosolic enzyme glycerol-3-phosphate dehydrogenase [NAD(+)] to synthesize sn-glycerol 3-phosphate. Second, the mitochondrial outer membrane enzyme glycerol-3-phosphate acyltransferase esterifies an acyl-group to the sn-1 position of sn-glycerol 3-phosphate to form 1-acyl-sn-glycerol 3-phosphate (lysophosphatidic acid or LPA). Third, the enzyme 1-acyl-sn-glycerol-3-phosphate acyltransferase converts LPA into phosphatidic acid (PA or 1,2-diacyl-sn-glycerol 3-phosphate) by esterifying an acyl-group to the sn-2 position of the glycerol backbone. PA is then transferred to the inner mitochondrial membrane to continue cardiolipin synthesis. Fourth, magnesium-dependent phosphatidate cytidylyltransferase catalyzes the conversion of PA into CDP-diacylglycerol. Fifth, CDP-diacylglycerol--glycerol-3-phosphate 3-phosphatidyltransferase synthesizes phosphatidylglycerophosphate (PGP). Sixth, phosphatidylglycerophosphatase and protein-tyrosine phosphatase dephosphorylates PGP to form phosphatidylglycerol (PG). Last, cardiolipin synthase catalyzes the synthesis of cardiolipin by transferring a phosphatidyl group from a second CDP-diacylglycerol to PG. It requires a divalent metal cation cofactor.

Reactions among these elements
1. Dihydroxyacetone phosphate + NADH => Glycerol 3-phosphate + NAD; catalysed by Glycerol-3-phosphate dehydrogenase [NAD(+)], cytoplasmic (Gpd1)
2. Oleoyl-CoA + Glycerol 3-phosphate => Coenzyme A + LysoPA(18:1(9Z)/0:0); catalysed by Glycerol-3-phosphate acyltransferase (Gpam), glycerol-3-phosphate acyltransferase
3. LysoPA(18:1(9Z)/0:0) + Oleoyl-CoA => PA(18:1(9Z)/18:1(9Z)) + Coenzyme A; catalysed by 1-Acyl-sn-glycerol-3-phosphate acyltransferase epsilon (Agpat5)
4. Cytidine triphosphate + PA(18:1(9Z)/18:1(9Z)) => Pyrophosphate + CDP-DG(18:1(9Z)/18:1(9Z)); catalysed by Phosphatidate cytidylyltransferase 2 (Cds2)
5. CDP-DG(18:1(9Z)/18:1(9Z)) + Glycerol 3-phosphate => PGP(18:1(9Z)/18:1(9Z)) + Cytidine monophosphate; catalysed by CDP-diacylglycerol--glycerol-3-phosphate 3-phosphatidyltransferase, mitochondrial (Pgs1)

Proteins
Glycerol-3-phosphate dehydrogenase [NAD(+)], cytoplasmic (Gpd1, P13707); Glycerol-3-phosphate dehydrogenase [NAD(+)], cytoplasmic (Gpd1, Q5DTS5); 1-Acyl-sn-glycerol-3-phosphate acyltransferase epsilon (Agpat5, Q9D1E8); 1-acyl-sn-glycerol-3-phosphate acyltransferase epsilon (Agpat5, Q8CGN6); Phosphatidate cytidylyltransferase 2 (Cds2, Q99L43); Phosphatidate cytidylyltransferase 2 (Cds2, Q6NSU1); CDP-diacylglycerol--glycerol-3-phosphate 3-phosphatidyltransferase, mitochondrial (Pgs1, Q8BHF7); CDP-diacylglycerol--glycerol-3-phosphate 3-phosphatidyltransferase, mitochondrial (Pgs1, Q8R4R7); Phosphatidylglycerophosphatase and protein-tyrosine phosphatase 1 (Ptpmt1, Q66GT5); Phosphatidylglycerophosphatase and protein-tyrosine phosphatase 1 (Ptpmt1, Q9D622); Glycerol-3-phosphate acyltransferase; Cardiolipin synthase

Genes in the diagram
Gpam, Crls1

Metabolites
CDP-DG(16:0/18:1(9Z)); CDP-DG(18:1(9Z)/18:1(9Z)); Coenzyme A; Cytidine monophosphate; Cytidine triphosphate; Dihydroxyacetone phosphate; Glycerol 3-phosphate; Hydrogen Ion; LysoPA(18:1(9Z)/0:0); NAD; NADH; Oleoyl-CoA; PA(18:1(9Z)/18:1(9Z)); PG(16:0/16:0); PGP(18:1(9Z)/18:1(9Z)); Phosphate; Pyrophosphate; Water

References
PMID 3027100, PMID 3755721, PMID 3015943, PMID 1721057, PMID 16682971, PMID 16141072